Pathway: Fructose and mannose metabolism - Methanococcus maripaludis KA1
KEGG pathway mmak00051
Organism: Methanococcus maripaludis KA1 (Prokaryotes > Archaea > Methanobacteriota > Methanococcus)
Projected from a reference pathway through KEGG orthologs, so not all of it need apply to this organism.
Class: Metabolism > Carbohydrate metabolism

GDP-Man biosynthesis, Fru-6P => GDP-Man (module M01000, complete in this genome)
1) D-Fructose 6-phosphate <=> D-Mannose 6-phosphate. D-Mannose 6-phosphate <=> D-Fructose 6-phosphate (R00772, EC 5.3.1.8). Catalysed by mannose-1-phosphate guanylyltransferase / mannose-6-phosphate isomerase: MMKA1_12580.
2) D-Mannose 6-phosphate <=> D-Mannose 1-phosphate (R01818, EC 5.4.2.8). Catalysed by phosphomannomutase: algC (MMKA1_15960).
3) D-Mannose 1-phosphate => GDP-mannose. GTP + D-Mannose 1-phosphate <=> Diphosphate + GDP-mannose (R00885, EC 2.7.7.13). Catalysed by mannose-1-phosphate guanylyltransferase / mannose-6-phosphate isomerase: MMKA1_12580.

Further reactions
- D-Fructose 1,6-bisphosphate => D-Fructose 6-phosphate. D-Fructose 1,6-bisphosphate + H2O <=> D-Fructose 6-phosphate + Orthophosphate (R00762, EC 3.1.3.11). Catalysed by fructose 1,6-bisphosphate aldolase/phosphatase: fbpA (MMKA1_03240).
- D-Fructose 1,6-bisphosphate <=> D-Glyceraldehyde 3-phosphate. D-Fructose 1,6-bisphosphate <=> Glycerone phosphate + D-Glyceraldehyde 3-phosphate (R01068, EC 4.1.2.13). Catalysed by fructose 1,6-bisphosphate aldolase/phosphatase: fbpA; fructose-bisphosphate aldolase / 6-deoxy-5-ketofructose 1-phosphate synthase: fba (MMKA1_03000); fructose-bisphosphate aldolase / 2-amino-3,7-dideoxy-D-threo-hept-6-ulosonate synthase: MMKA1_07380.
- D-Glyceraldehyde 3-phosphate <=> Glycerone phosphate (R01015, EC 5.3.1.1). Catalysed by triosephosphate isomerase (TIM): tpiA (MMKA1_07390).
- D-Fructose 1-phosphate <=> Glycerone phosphate + D-Glyceraldehyde (R02568, EC 4.1.2.13). Catalysed by fructose 1,6-bisphosphate aldolase/phosphatase: fbpA; fructose-bisphosphate aldolase / 6-deoxy-5-ketofructose 1-phosphate synthase: fba; fructose-bisphosphate aldolase / 2-amino-3,7-dideoxy-D-threo-hept-6-ulosonate synthase: MMKA1_07380.
- L-Fuculose 1-phosphate => (S)-Lactaldehyde + Glycerone phosphate. L-Fuculose 1-phosphate <=> Glycerone phosphate + (S)-Lactaldehyde (R02262, EC 4.1.2.17). Catalysed by L-fuculose-phosphate aldolase: MMKA1_13620.

Modules complete in this genome
- GDP-Man biosynthesis, Fru-6P => GDP-Man (M01000)
